Riboflavin metabolism in Slackia heliotrinireducens (strain ATCC 29202 / DSM 20476 / NCTC 11029 / RHS 1)
Subsystem of Path2Models BMID000000140589, a genome-scale metabolic model of Slackia heliotrinireducens (strain ATCC 29202 / DSM 20476 / NCTC 11029 / RHS 1). It holds 13 reactions and 18 genes.
The model assigns no subsystems; reactions are grouped by the KEGG pathway of their KEGG reaction, so a group may be only a fragment of its pathway. Arrows are two-way because the pipeline did not curate directions.

1. ATP:FMN adenylyltransferase, EC 2.7.7.2
   H(+) + ATP + flavin mononucleotide ⇌ diphosphate(3-) + FAD  (intracellular)
   Genes: Shel_09400 or MetaCyc_GH2I_942_MONOMER

2. GTP 7,8-8,9-dihydrolase (diphosphate-forming), EC 3.5.4.25
   3 H2O + GTP ⇌ 2 H(+) + diphosphate(3-) + formate + 2,5-diamino-4-hydroxy-6-(5-phosphonatoribosylamino)pyrimidine(3-)  (intracellular)
   Genes: Shel_07110 or MetaCyc_GH2I_164_MONOMER or MetaCyc_GH2I_165_MONOMER

3. 2,5-Diamino-6-hydroxy-4-(5-phosphoribosylamino)-pyrimidine 2-aminohydrolase, EC 3.5.4.26
   H(+) + H2O + 2,5-diamino-4-hydroxy-6-(5-phosphonatoribosylamino)pyrimidine(3-) ⇌ NH4(+) + 5-amino-6-(5-phospho-D-ribosylamino)uracil  (intracellular)
   Genes: Shel_07090 or MetaCyc_GH2I_710_MONOMER

4. 5-amino-6-(5-phosphoribitylamino)uracil:NADP+ 1'-oxidoreductase, EC 1.1.1.193
   H(+) + 5-amino-6-(5-phospho-D-ribosylamino)uracil + NADPH ⇌ 5-amino-6-(5-phospho-D-ribitylamino)uracil + NADP(+)  (intracellular)
   Genes: Shel_07090 or MetaCyc_GH2I_710_MONOMER

5. R07280, EC 3.1.3.-
   5-amino-6-(D-ribitylamino)uracil + phosphate ⇌ 5-amino-6-(5-phospho-D-ribitylamino)uracil + H2O  (intracellular)

6. FMNH2:NADP+ oxidoreductase, EC 1.5.1.-, 1.5.1.29, 1.5.1.38, 1.5.1.39
   2 H(+) + flavin mononucleotide + NADPH ⇌ FMNH2 + NADP(+)  (intracellular)
   Genes: MetaCyc_GH2I_93_MONOMER or MetaCyc_GH2I_748_MONOMER or MetaCyc_GH2I_1815_MONOMER or MetaCyc_GH2I_1823_MONOMER

7. FMNH2:NAD+ oxidoreductase, EC 1.5.1.-, 1.5.1.29, 1.5.1.39, 1.5.1.41, 1.5.1.42
   2 H(+) + NADH(2-) + flavin mononucleotide ⇌ FMNH2 + NAD(+)  (intracellular)
   Genes: MetaCyc_GH2I_319_MONOMER or MetaCyc_GH2I_2663_MONOMER

8. D-ribulose 5-phosphate formate-lyase (L-3,4-dihydroxybutan-2-one 4-phosphate-forming), EC 4.1.99.12
   H(+) + 1-deoxy-L-glycero-tetrulose 4-phosphate + formate ⇌ D-ribulose 5-phosphate(2-)  (intracellular)
   Genes: Shel_07110 or MetaCyc_GH2I_712_MONOMER

9. ATP:riboflavin 5'-phosphotransferase, EC 2.7.1.26
   H(+) + flavin mononucleotide + ADP ⇌ riboflavin + ATP  (intracellular)
   Genes: Shel_09400 or MetaCyc_GH2I_942_MONOMER

10. 6,7-Dimethyl-8-(1-D-ribityl)lumazine:6,7-dimethyl-8-(1-D-ribityl)lumazine 2,3-butanediyltransferase, EC 2.5.1.9
   H(+) + riboflavin + 5-amino-6-(D-ribitylamino)uracil ⇌ H(+) + 2 6,7-dimethyl-8-(1-D-ribityl)lumazine  (intracellular)
   Genes: Shel_07100 or MetaCyc_GH2I_711_MONOMER or MetaCyc_GH2I_713_MONOMER

11. 5-amino-6-(D-ribitylamino)uracil butanedionetransferase, EC 2.5.1.78, 2.5.1.9
   H(+) + 6,7-dimethyl-8-(1-D-ribityl)lumazine + 2 H2O + phosphate ⇌ H(+) + 1-deoxy-L-glycero-tetrulose 4-phosphate + 5-amino-6-(D-ribitylamino)uracil  (intracellular)
   Genes: Shel_07120 or MetaCyc_GH2I_713_MONOMER

12. CTP:riboflavin 5'-phosphotransferase, EC 2.7.1.161
   H(+) + CDP + flavin mononucleotide ⇌ riboflavin + CTP(3-)  (intracellular)
   Genes: Shel_09400

13. GTP 8,9-hydrolase (phosphate-forming), EC 3.5.4.29
   3 H2O + GTP ⇌ 2 H(+) + 2-amino-5-formylamino-6-(1-D-ribosylamino)pyrimidin-4(3H)-one 5'-phosphate + 2 phosphate  (intracellular)
   Genes: MetaCyc_GH2I_164_MONOMER or MetaCyc_GH2I_165_MONOMER

Genes: Shel_07110, MetaCyc_GH2I_712_MONOMER, Shel_09400, MetaCyc_GH2I_942_MONOMER, MetaCyc_GH2I_164_MONOMER, MetaCyc_GH2I_165_MONOMER, Shel_07090, MetaCyc_GH2I_710_MONOMER, Shel_07120, MetaCyc_GH2I_713_MONOMER, Shel_07100, MetaCyc_GH2I_711_MONOMER, MetaCyc_GH2I_319_MONOMER, MetaCyc_GH2I_2663_MONOMER, MetaCyc_GH2I_93_MONOMER, MetaCyc_GH2I_748_MONOMER, MetaCyc_GH2I_1815_MONOMER, MetaCyc_GH2I_1823_MONOMER